Pyruvate metabolism in an organism or community that the file does not name
Subsystem of B_coprocola (behzadk/ParaGEM), a genome-scale metabolic model of an organism or community that the file does not name. It holds 5 reactions and 8 genes.
The model file names no subsystems; reactions are grouped by the subsystem or pathway that their identifiers have in BiGG, VMH, KEGG or MetaCyc, so a group may be only a fragment of its pathway.

reaction | equation | compartment | EC | gene rule | PMID
Acetate kinase | Acetate + ATP ⇌ Acetyl phosphate + ADP | cytosol | 2.7.2.15 | EDU98694_1 or EDU99236_1 | -
Phosphotransacetylase | Acetyl-CoA + Phosphate ⇌ Acetyl phosphate + Coenzyme A | cytosol | 2.3.1.8 | EDU99235_1 or EDV02449_1 | -
D-Lactaldehyde NAD+ oxidoreductase (glutathione-formylating) | Reduced glutathione + D-Lactaldehyde + Nicotinamide adenine dinucleotide ⇌ H+ + (R)-S-Lactoylglutathione + Nicotinamide adenine dinucleotide - reduced | cytosol | - | EDV02282_1 | -
Oxaloacetate decarboxylase | H+ + Oxaloacetate → CO2 + Pyruvate | cytosol | 4.1.1.3 | EDV01534_1 | -
Pyruvate formate lyase | Coenzyme A + Pyruvate → Acetyl-CoA + Formate | cytosol | 2.3.1.54 | EDV01046_1 or (EDV01046_1 and EDV01047_1) | -

Genes: EDU98694_1, EDU99236_1, EDV02282_1, EDV01534_1, EDV01046_1, EDV01047_1, EDU99235_1, EDV02449_1